Reactions with no subsystem in Amycolatopsis mediterranei (strain U-32) (part 2 of 11)
Subsystem of Path2Models BMID000000141093, a genome-scale metabolic model of Amycolatopsis mediterranei (strain U-32). It holds 1150 reactions and 1431 genes.

121. MNXR61936_i, EC 1.3.1.76
   2 H(+) + NADH(2-) + sirohydrochlorin ⇌ H(+) + precorrin-2(7-) + NAD(+)  (intracellular)
   Genes: MetaCyc_GCZN_4968_MONOMER

122. MNXR4115_i, EC 2.1.1.130
   H(+) + precorrin-3A(7-) + S-adenosyl-L-homocysteine ⇌ S-adenosyl-L-methionine + precorrin-2(7-)  (intracellular)
   Genes: MetaCyc_GCZN_7002_MONOMER

123. MNXR6043_i, EC 2.1.1.107
   S-adenosyl-L-homocysteine + precorrin-2(7-) ⇌ S-adenosyl-L-methionine + precorrin-1(8-)  (intracellular)
   Genes: MetaCyc_GCZN_4968_MONOMER

124. S-adenosyl-L-methionine:uroporphyrinogen-III C-methyltransferase, EC 2.1.1.107
   H(+) + S-adenosyl-L-homocysteine + precorrin-1(8-) ⇌ S-adenosyl-L-methionine + uroporphyrinogen III(8-)  (intracellular)
   Genes: MetaCyc_GCZN_4968_MONOMER
   KEGG R07237

125. S-Adenosyl-L-methionine:unsaturated-phospholipid methyltransferase (cyclizing), EC 2.1.1.79
   H(+) + S-adenosyl-L-homocysteine + a phospholipid cyclopropane fatty acid ⇌ a phospholipid olefinic fatty acid + S-adenosyl-L-methionine  (intracellular)
   Genes: MetaCyc_GCZN_2713_MONOMER or MetaCyc_GCZN_2865_MONOMER or MetaCyc_GCZN_2944_MONOMER or MetaCyc_GCZN_4491_MONOMER
   KEGG R03411

126. S-adenosyl-L-methionine:(E)-prop-1-ene-1,2,3-tricarboxylate 2'-O-methyltransferase, EC 2.1.1.144
   trans-aconitate(3-) + S-adenosyl-L-methionine ⇌ S-adenosyl-L-homocysteine + (2E)-3-(methoxycarbonyl)pent-2-enedioate(2-)  (intracellular)
   Genes: MetaCyc_GCZN_6528_MONOMER or MetaCyc_GCZN_8276_MONOMER
   KEGG R05763

127. MNXR62389_i, EC 2.1.1.197
   S-adenosyl-L-homocysteine + malonyl-CoA methyl ester ⇌ S-adenosyl-L-methionine + malonyl-CoA  (intracellular)

128. MNXR63788_i, EC 2.3.1.41
   H(+) + a palmitoyl-[acp] + malonyl-CoA ⇌ a 3-oxo-stearoyl-[acp] + CoA + CO(2)  (intracellular)

129. RXN3O-1803
   a palmitoyl-[acp] + a malonyl-[acp] ⇌ a 3-oxo-stearoyl-[acp] + CO(2) + holo-[acyl-carrier protein]  (intracellular)
   Genes: MetaCyc_GCZN_755_MONOMER or MetaCyc_GCZN_1470_MONOMER or MetaCyc_GCZN_2555_MONOMER or MetaCyc_GCZN_3091_MONOMER or MetaCyc_GCZN_3260_MONOMER or MetaCyc_GCZN_3432_MONOMER or MetaCyc_GCZN_3863_MONOMER or MetaCyc_GCZN_3978_MONOMER or MetaCyc_GCZN_3992_MONOMER or MetaCyc_GCZN_5909_MONOMER or MetaCyc_GCZN_6924_MONOMER or MetaCyc_GCZN_7065_MONOMER or MetaCyc_GCZN_8170_MONOMER or MetaCyc_GCZN_8333_MONOMER or MetaCyc_GCZN_8421_MONOMER

130. MNXR23932_i, EC 1.1.1.100
   H(+) + a 3-oxo-stearoyl-[acp] + NADPH ⇌ a (R)-3-hydroxystearoyl-[acp] + NADP(+)  (intracellular)
   Genes: MetaCyc_GCZN_212_MONOMER or MetaCyc_GCZN_755_MONOMER or MetaCyc_GCZN_794_MONOMER or MetaCyc_GCZN_795_MONOMER or MetaCyc_GCZN_1338_MONOMER or MetaCyc_GCZN_1342_MONOMER or MetaCyc_GCZN_1470_MONOMER or MetaCyc_GCZN_2356_MONOMER or MetaCyc_GCZN_2421_MONOMER or MetaCyc_GCZN_2555_MONOMER or MetaCyc_GCZN_3000_MONOMER or MetaCyc_GCZN_3091_MONOMER or MetaCyc_GCZN_3118_MONOMER or MetaCyc_GCZN_3135_MONOMER or MetaCyc_GCZN_3260_MONOMER or MetaCyc_GCZN_3370_MONOMER or MetaCyc_GCZN_3432_MONOMER or MetaCyc_GCZN_3797_MONOMER or MetaCyc_GCZN_3863_MONOMER or MetaCyc_GCZN_3978_MONOMER or MetaCyc_GCZN_3992_MONOMER or MetaCyc_GCZN_3997_MONOMER or MetaCyc_GCZN_4022_MONOMER or MetaCyc_GCZN_4910_MONOMER or MetaCyc_GCZN_5058_MONOMER or MetaCyc_GCZN_5308_MONOMER or MetaCyc_GCZN_5663_MONOMER or MetaCyc_GCZN_5909_MONOMER or MetaCyc_GCZN_6924_MONOMER or MetaCyc_GCZN_7065_MONOMER or MetaCyc_GCZN_8154_MONOMER or MetaCyc_GCZN_8170_MONOMER or MetaCyc_GCZN_8333_MONOMER or MetaCyc_GCZN_8421_MONOMER or MetaCyc_GCZN_9160_MONOMER or MetaCyc_GCZN_9255_MONOMER

131. MNXR23933_i, EC 4.2.1.59
   a trans-octadec-2-enoyl-[acp] + H2O ⇌ a (R)-3-hydroxystearoyl-[acp]  (intracellular)
   Genes: MetaCyc_GCZN_755_MONOMER or MetaCyc_GCZN_1470_MONOMER or MetaCyc_GCZN_2555_MONOMER or MetaCyc_GCZN_3091_MONOMER or MetaCyc_GCZN_3260_MONOMER or MetaCyc_GCZN_3432_MONOMER or MetaCyc_GCZN_3863_MONOMER or MetaCyc_GCZN_3978_MONOMER or MetaCyc_GCZN_3992_MONOMER or MetaCyc_GCZN_5909_MONOMER or MetaCyc_GCZN_6924_MONOMER or MetaCyc_GCZN_7065_MONOMER or MetaCyc_GCZN_8170_MONOMER or MetaCyc_GCZN_8333_MONOMER or MetaCyc_GCZN_8421_MONOMER

132. MNXR24381_i, EC 1.3.1.-
   a (1'-hydroxy-3',5'-dioxo-2'-(3''-oxobutanoyl)cyclohexyl)-3,5-dioxohexanethioate-[PKS-acp] + NADPH ⇌ a (1',5'-dihydroxy-3'-oxo-2'-(3''-oxobutanoyl)cyclohexyl)-3,5-dioxohexanethioate-[PKS-acp] + NADP(+)  (intracellular)
   Genes: MetaCyc_GCZN_899_MONOMER or MetaCyc_GCZN_1883_MONOMER or MetaCyc_GCZN_2189_MONOMER or MetaCyc_GCZN_2993_MONOMER or MetaCyc_GCZN_3071_MONOMER or MetaCyc_GCZN_4868_MONOMER or MetaCyc_GCZN_4946_MONOMER or MetaCyc_GCZN_5154_MONOMER or MetaCyc_GCZN_5718_MONOMER or MetaCyc_GCZN_5722_MONOMER or MetaCyc_GCZN_5851_MONOMER or MetaCyc_GCZN_6409_MONOMER or MetaCyc_GCZN_7380_MONOMER or MetaCyc_GCZN_7630_MONOMER or MetaCyc_GCZN_8267_MONOMER or MetaCyc_GCZN_9038_MONOMER

133. benzoyl-CoA,NADPH:oxygen oxidoreductase (2,3-hydroxylating), EC 1.14.12.21
   H(+) + benzoyl-CoA + dioxygen + NADPH ⇌ 2,3-dihydroxy-2,3-dihydrobenzoyl-CoA(4-) + NADP(+)  (intracellular)
   Genes: MetaCyc_GCZN_8536_MONOMER
   KEGG R09555

134. MNXR37353_i, EC 4.1.2.44
   H(+) + H2O + 2,3-dihydroxy-2,3-dihydrobenzoyl-CoA(4-) ⇌ formate + 3,4-dehydroadipyl-CoA semialdehyde  (intracellular)
   Genes: MetaCyc_GCZN_8537_MONOMER

135. MNXR62274_i, EC 1.2.1.77
   H2O + NADP(+) + 3,4-dehydroadipyl-CoA semialdehyde ⇌ 2 H(+) + NADPH + cis-3,4-dehydroadipyl-CoA  (intracellular)

136. MNXR63202_i
   2 H(+) + 2,3-didehydroadipoyl-CoA ⇌ cis-3,4-dehydroadipyl-CoA  (intracellular)

137. MNXR63855_i, EC 2.8.3.16
   formate + oxalyl-CoA(5-) ⇌ oxalate(2-) + formyl-CoA  (intracellular)
   Genes: MetaCyc_GCZN_4545_MONOMER

138. MNXR62057_i, EC 4.1.1.8
   H(+) + oxalyl-CoA(5-) ⇌ CO(2) + formyl-CoA  (intracellular)
   Genes: MetaCyc_GCZN_4544_MONOMER

139. MNXR11510_i, EC 6.3.4.6
   2 H(+) + urea-1-carboxylate + ADP + phosphate ⇌ urea + CO(2) + H2O + ATP  (intracellular)
   Genes: MetaCyc_GCZN_2631_MONOMER

140. MNXR20389_i, EC 1.4.4.2
   glycine + a [glycine-cleavage complex H protein] N6-lipoyl-L-lysine ⇌ a [glycine-cleavage complex H protein] N6-aminomethyldihydrolipoyl-L-lysine + CO(2)  (intracellular)

141. MNXR20390_i, EC 2.1.2.10
   a [glycine-cleavage complex H protein] N6-aminomethyldihydrolipoyl-L-lysine + (6S)-5,6,7,8-tetrahydrofolate ⇌ a [glycine-cleavage complex H protein] N6-dihydrolipoyl-L-lysine + NH4(+) + (6R)-5,10-methylenetetrahydrofolate  (intracellular)
   Genes: MetaCyc_GCZN_1822_MONOMER

142. MNXR23378_i, EC 1.8.1.4
   H(+) + NADH(2-) + a [glycine-cleavage complex H protein] N6-lipoyl-L-lysine ⇌ a [glycine-cleavage complex H protein] N6-dihydrolipoyl-L-lysine + NAD(+)  (intracellular)
   Genes: MetaCyc_GCZN_928_MONOMER or MetaCyc_GCZN_2098_MONOMER or MetaCyc_GCZN_2173_MONOMER or MetaCyc_GCZN_3494_MONOMER or MetaCyc_GCZN_6876_MONOMER

143. glycine:NAD+ oxidoreductase (deaminating), EC 1.4.1.1, 1.4.1.10
   H2O + glycine + NAD(+) ⇌ H(+) + NADH(2-) + NH4(+) + glyoxylate  (intracellular)
   Genes: MetaCyc_GCZN_1821_MONOMER or MetaCyc_GCZN_4952_MONOMER
   KEGG R00365

144. MNXR62931_i, EC 1.4.3.19
   H(+) + 2-iminoacetate + H2O ⇌ NH4(+) + glyoxylate  (intracellular)

145. N-ethylglycine:oxygen oxidoreductase (deaminating), EC 1.4.3.19
   H2O + N-ethylglycine zwitterion + dioxygen ⇌ hydrogen peroxide + glyoxylate + ethylamine  (intracellular)
   Genes: MetaCyc_GCZN_2071_MONOMER or MetaCyc_GCZN_8504_MONOMER
   KEGG R05863

146. MNXR22522_i
   2 H2O + acetyl-CoA(4-) ⇌ 5 H(+) + CoA + glyoxylate  (intracellular)

147. RXN-13990
   L-4-hydroxy-2-keto-glutarate: C5H4O6 ⇌ glyoxylate + pyruvate  (intracellular)
   Genes: MetaCyc_GCZN_2346_MONOMER or MetaCyc_GCZN_7654_MONOMER

148. 2-Acetolactate pyruvate-lyase (carboxylating), EC 2.2.1.6
   pyruvate + 2-Hydroxyethyl-ThPP ⇌ H(+) + 2-acetyllactate + Thiamine diphosphate  (intracellular)
   Genes: AMED_0339 or AMED_1685 or AMED_1686 or AMED_2621 or AMED_3018 or AMED_4571 or AMED_7860 or AMED_7884
   KEGG R03050, R04672

149. MNXR63289_i
   H(+) + 2-acetyllactate + an oxidized electron acceptor ⇌ CO(2) + butane-2,3-dione + AH2  (intracellular)

150. MNXR62096_i
   cyclohexa-1,5-diene-1-carbonyl-CoA(4-) + AH2 ⇌ cyclohex-1-ene-1-carboxyl-CoA + an oxidized electron acceptor  (intracellular)

151. MNXR58323_i, EC 1.14.19.-, 1.14.19.6
   2 H2O + linoleate + an oxidized electron acceptor ⇌ AH2 + oleate + dioxygen  (intracellular)
   Genes: MetaCyc_GCZN_2090_MONOMER or MetaCyc_GCZN_4097_MONOMER or MetaCyc_GCZN_8903_MONOMER

152. D-Gluconate:acceptor 2-oxidoreductase, EC 1.1.99.3
   AH2 + 2-dehydro-D-gluconate ⇌ D-gluconate + an oxidized electron acceptor  (intracellular)
   KEGG R01742

153. MNXR62777_i, EC 1.3.99.-
   H(+) + AH2 + N-methylmyosmine ⇌ (S)-nicotine + an oxidized electron acceptor  (intracellular)

154. MNXR12304_i, EC 1.14.13.8
   nicotine N(1')-oxide + H2O + NADP(+) ⇌ (S)-nicotine + dioxygen + NADPH  (intracellular)
   Genes: MetaCyc_GCZN_5661_MONOMER

155. MNXR20997_i, EC 1.3.3.6
   dioxygen + OPC8-CoA ⇌ hydrogen peroxide + OPC8-trans-2-enoyl-CoA  (intracellular)
   Genes: MetaCyc_GCZN_8010_MONOMER

156. MNXR62267_i, EC 1.3.3.6
   dioxygen + a 2,3,4-saturated fatty acyl CoA ⇌ hydrogen peroxide + a trans-2-enoyl-CoA  (intracellular)
   Genes: MetaCyc_GCZN_8010_MONOMER

157. MNXR20070_i, EC 1.3.3.6
   dioxygen + acyl-CoA ⇌ hydrogen peroxide + a trans-2-enoyl-CoA  (intracellular)
   Genes: MetaCyc_GCZN_8010_MONOMER

158. MNXR22911_i, EC 4.2.1.119
   H2O + a trans-2-enoyl-CoA ⇌ a (3R)-3-hydroxyacyl-CoA  (intracellular)
   Genes: MetaCyc_GCZN_547_MONOMER or MetaCyc_GCZN_1066_MONOMER or MetaCyc_GCZN_1621_MONOMER or MetaCyc_GCZN_2025_MONOMER or MetaCyc_GCZN_2478_MONOMER or MetaCyc_GCZN_2554_MONOMER or MetaCyc_GCZN_2876_MONOMER or MetaCyc_GCZN_3121_MONOMER or MetaCyc_GCZN_3259_MONOMER or MetaCyc_GCZN_3364_MONOMER or MetaCyc_GCZN_3373_MONOMER or MetaCyc_GCZN_3790_MONOMER or MetaCyc_GCZN_3808_MONOMER or MetaCyc_GCZN_3813_MONOMER or MetaCyc_GCZN_3838_MONOMER or MetaCyc_GCZN_3844_MONOMER or MetaCyc_GCZN_3845_MONOMER or MetaCyc_GCZN_3859_MONOMER or MetaCyc_GCZN_4966_MONOMER or MetaCyc_GCZN_5016_MONOMER or MetaCyc_GCZN_5254_MONOMER or MetaCyc_GCZN_5309_MONOMER or MetaCyc_GCZN_6064_MONOMER or MetaCyc_GCZN_6315_MONOMER or MetaCyc_GCZN_6609_MONOMER or MetaCyc_GCZN_6912_MONOMER or MetaCyc_GCZN_7067_MONOMER or MetaCyc_GCZN_7111_MONOMER or MetaCyc_GCZN_7134_MONOMER or MetaCyc_GCZN_7141_MONOMER or MetaCyc_GCZN_7143_MONOMER or MetaCyc_GCZN_7147_MONOMER or MetaCyc_GCZN_7163_MONOMER or MetaCyc_GCZN_7211_MONOMER or MetaCyc_GCZN_7692_MONOMER or MetaCyc_GCZN_8325_MONOMER or MetaCyc_GCZN_8537_MONOMER

159. MNXR22956_i, EC 4.2.1.17
   a cis-2-enoyl-CoA + H2O ⇌ a (3R)-3-hydroxyacyl-CoA  (intracellular)
   Genes: MetaCyc_GCZN_547_MONOMER or MetaCyc_GCZN_1066_MONOMER or MetaCyc_GCZN_1621_MONOMER or MetaCyc_GCZN_2025_MONOMER or MetaCyc_GCZN_2478_MONOMER or MetaCyc_GCZN_2554_MONOMER or MetaCyc_GCZN_2876_MONOMER or MetaCyc_GCZN_3121_MONOMER or MetaCyc_GCZN_3259_MONOMER or MetaCyc_GCZN_3364_MONOMER or MetaCyc_GCZN_3373_MONOMER or MetaCyc_GCZN_3790_MONOMER or MetaCyc_GCZN_3808_MONOMER or MetaCyc_GCZN_3813_MONOMER or MetaCyc_GCZN_3838_MONOMER or MetaCyc_GCZN_3844_MONOMER or MetaCyc_GCZN_3845_MONOMER or MetaCyc_GCZN_3859_MONOMER or MetaCyc_GCZN_4966_MONOMER or MetaCyc_GCZN_5016_MONOMER or MetaCyc_GCZN_5254_MONOMER or MetaCyc_GCZN_5309_MONOMER or MetaCyc_GCZN_6064_MONOMER or MetaCyc_GCZN_6315_MONOMER or MetaCyc_GCZN_6609_MONOMER or MetaCyc_GCZN_6912_MONOMER or MetaCyc_GCZN_7067_MONOMER or MetaCyc_GCZN_7111_MONOMER or MetaCyc_GCZN_7134_MONOMER or MetaCyc_GCZN_7141_MONOMER or MetaCyc_GCZN_7143_MONOMER or MetaCyc_GCZN_7147_MONOMER or MetaCyc_GCZN_7163_MONOMER or MetaCyc_GCZN_7211_MONOMER or MetaCyc_GCZN_7692_MONOMER or MetaCyc_GCZN_8325_MONOMER or MetaCyc_GCZN_8537_MONOMER

160. MNXR20609_i, EC 5.1.2.3
   a (3R)-3-hydroxyacyl-CoA ⇌ a (3S)-3-hydroxyacyl-CoA  (intracellular)
   Genes: MetaCyc_GCZN_2626_MONOMER

161. MNXR20333_i, EC 4.2.1.17, 4.2.1.74
   H2O + a trans-2-enoyl-CoA ⇌ a (3S)-3-hydroxyacyl-CoA  (intracellular)
   Genes: MetaCyc_GCZN_547_MONOMER or MetaCyc_GCZN_1066_MONOMER or MetaCyc_GCZN_1621_MONOMER or MetaCyc_GCZN_2025_MONOMER or MetaCyc_GCZN_2478_MONOMER or MetaCyc_GCZN_2554_MONOMER or MetaCyc_GCZN_2876_MONOMER or MetaCyc_GCZN_3121_MONOMER or MetaCyc_GCZN_3259_MONOMER or MetaCyc_GCZN_3364_MONOMER or MetaCyc_GCZN_3373_MONOMER or MetaCyc_GCZN_3790_MONOMER or MetaCyc_GCZN_3808_MONOMER or MetaCyc_GCZN_3813_MONOMER or MetaCyc_GCZN_3838_MONOMER or MetaCyc_GCZN_3844_MONOMER or MetaCyc_GCZN_3845_MONOMER or MetaCyc_GCZN_3859_MONOMER or MetaCyc_GCZN_4966_MONOMER or MetaCyc_GCZN_5016_MONOMER or MetaCyc_GCZN_5254_MONOMER or MetaCyc_GCZN_5309_MONOMER or MetaCyc_GCZN_6064_MONOMER or MetaCyc_GCZN_6315_MONOMER or MetaCyc_GCZN_6609_MONOMER or MetaCyc_GCZN_6912_MONOMER or MetaCyc_GCZN_7067_MONOMER or MetaCyc_GCZN_7111_MONOMER or MetaCyc_GCZN_7134_MONOMER or MetaCyc_GCZN_7141_MONOMER or MetaCyc_GCZN_7143_MONOMER or MetaCyc_GCZN_7147_MONOMER or MetaCyc_GCZN_7163_MONOMER or MetaCyc_GCZN_7211_MONOMER or MetaCyc_GCZN_7692_MONOMER or MetaCyc_GCZN_8325_MONOMER or MetaCyc_GCZN_8537_MONOMER

162. MNXR61444_i, EC 1.1.1.211, 1.1.1.35
   H(+) + NADH(2-) + 3-oxo-fatty acyl-CoA(4-) ⇌ a (3S)-3-hydroxyacyl-CoA + NAD(+)  (intracellular)
   Genes: MetaCyc_GCZN_2626_MONOMER or MetaCyc_GCZN_3257_MONOMER or MetaCyc_GCZN_3835_MONOMER or MetaCyc_GCZN_7826_MONOMER or MetaCyc_GCZN_4041_MONOMER or MetaCyc_GCZN_4734_MONOMER or MetaCyc_GCZN_7221_MONOMER or MetaCyc_GCZN_7679_MONOMER or MetaCyc_GCZN_8863_MONOMER or MetaCyc_GCZN_8951_MONOMER

163. MNXR62462_i
   H(+) + NADH(2-) + 2-hydroxybenzoyl-CoA + dioxygen ⇌ gentisyl-CoA + H2O + NAD(+)  (intracellular)
   Genes: MetaCyc_GCZN_8293_MONOMER

164. MNXR21686_i
   H(+) + CoA + 2,5-dihydroxybenzoate ⇌ gentisyl-CoA + H2O  (intracellular)

165. MNXR37719_i, EC 1.5.1.-
   5,6,7,8-tetrahydrobiopterin + NAD(+) ⇌ H(+) + NADH(2-) + 7,8-dihydrobiopterin  (intracellular)

166. MNXR37718_i, EC 4.2.1.96
   4a-hydroxytetrahydrobiopterin ⇌ H2O + 7,8-dihydrobiopterin  (intracellular)
   Genes: MetaCyc_GCZN_7973_MONOMER

167. MNXR26379_i, EC 1.17.1.4
   2 H(+) + NADH(2-) + urate ⇌ 9H-xanthine + H2O + NAD(+)  (intracellular)
   Genes: MetaCyc_GCZN_3703_MONOMER

168. RXN-13872
   NAD(+) ⇌ cyclic ADP-ribose: C15H20N5O13P2 + nicotinamide  (intracellular)

169. RXN-13873
   cyclic ADP-ribose: C15H20N5O13P2 + H2O ⇌ ADP-D-ribose + H(+)  (intracellular)

170. MNXR19817_i, EC 3.2.2.24
   ADP-D-ribosyl-(dinitrogen reductase) ⇌ a dinitrogen reductase + ADP-D-ribose  (intracellular)
   Genes: MetaCyc_GCZN_8920_MONOMER or MetaCyc_GCZN_9267_MONOMER or MetaCyc_GCZN_9268_MONOMER

171. MNXR3068_i, EC 1.1.1.286, 1.1.1.41
   D-threo-isocitrate(3-) + NAD(+) ⇌ NADH(2-) + CO(2) + 2-oxoglutarate  (intracellular)
   Genes: MetaCyc_GCZN_842_MONOMER

172. MNXR3069_i, EC 1.1.1.42
   D-threo-isocitrate(3-) + NADP(+) ⇌ CO(2) + 2-oxoglutarate + NADPH  (intracellular)
   Genes: MetaCyc_GCZN_842_MONOMER

173. phytanoyl-CoA, 2-oxoglutarate:oxygen oxidoreductase (2-hydroxylating), EC 1.14.11.18
   CO(2) + succinate(2-) + 2-hydroxyphytanoyl-CoA(4-) ⇌ 2-oxoglutarate + dioxygen + phytanoyl-CoA(4-)  (intracellular)
   Genes: MetaCyc_GCZN_3318_MONOMER
   KEGG R05722

174. MNXR64142_i, EC 1.14.11.-
   CO(2) + succinate(2-) + a 2-hydroxy-3-methyl-branched 2,3,4-saturated fatty acyl-CoA ⇌ 2-oxoglutarate + dioxygen + a 3-methyl-branched 2,3,4-saturated fatty acyl-CoA  (intracellular)
   Genes: MetaCyc_GCZN_3318_MONOMER

175. MNXR64141_i, EC 6.2.1.-
   diphosphate(3-) + AMP + a 3-methyl-branched 2,3,4-saturated fatty acyl-CoA ⇌ CoA + ATP + a 3-methyl-branched 2,3,4-saturated fatty acid  (intracellular)
   Genes: MetaCyc_GCZN_482_MONOMER or MetaCyc_GCZN_1003_MONOMER or MetaCyc_GCZN_1502_MONOMER or MetaCyc_GCZN_2235_MONOMER or MetaCyc_GCZN_2442_MONOMER or MetaCyc_GCZN_3124_MONOMER or MetaCyc_GCZN_3125_MONOMER or MetaCyc_GCZN_3354_MONOMER or MetaCyc_GCZN_3372_MONOMER or MetaCyc_GCZN_3848_MONOMER or MetaCyc_GCZN_3927_MONOMER or MetaCyc_GCZN_4159_MONOMER or MetaCyc_GCZN_4456_MONOMER or MetaCyc_GCZN_4546_MONOMER or MetaCyc_GCZN_5322_MONOMER or MetaCyc_GCZN_5439_MONOMER or MetaCyc_GCZN_6418_MONOMER or MetaCyc_GCZN_7139_MONOMER or MetaCyc_GCZN_7177_MONOMER or MetaCyc_GCZN_7178_MONOMER or MetaCyc_GCZN_7440_MONOMER or MetaCyc_GCZN_7615_MONOMER or MetaCyc_GCZN_8326_MONOMER

176. MNXR62712_i, EC 2.6.1.-
   H(+) + 2-oxoglutarate + an aminated amine donor ⇌ L-glutamate + a deaminated amine donor  (intracellular)

177. MNXR62456_i, EC 2.6.1.-
   H(+) + an aminated amine donor + 3-[(1S)-cyclohex-3-en-1-yl)]-2-oxopropanoate ⇌ L-3-cyclohex-2'-enylalanine + a deaminated amine donor  (intracellular)

178. MNXR62457_i
   H(+) + 2 CoA + CO(2) + salinosporamide A ⇌ chloroethylmalonyl-CoA + L-3-cyclohex-2'-enylalanine + acetyl-CoA(4-)  (intracellular)

179. MNXR21672_i, EC 1.1.1.-
   NADH(2-) + 4-chloro-crotonyl-CoA + CO(2) ⇌ chloroethylmalonyl-CoA + NAD(+)  (intracellular)
   Genes: MetaCyc_GCZN_1582_MONOMER

180. MNXR5767_i, EC 1.1.1.-, 1.1.1.41
   H(+) + NADH(2-) + oxalatosuccinate(3-) ⇌ D-threo-isocitrate(3-) + NAD(+)  (intracellular)
   Genes: MetaCyc_GCZN_842_MONOMER

181. MNXR444_i, EC 4.2.1.3
   H2O + cis-aconitate(3-) ⇌ D-threo-isocitrate(3-)  (intracellular)

182. RXN-14047
   citrate ⇌ D-threo-isocitrate(3-)  (intracellular)
   Genes: MetaCyc_GCZN_4924_MONOMER

183. MNXR5632_i, EC 1.1.1.-, 1.1.1.42
   H(+) + oxalatosuccinate(3-) + NADPH ⇌ D-threo-isocitrate(3-) + NADP(+)  (intracellular)
   Genes: MetaCyc_GCZN_842_MONOMER

184. N,N-dimethylaniline,NADPH:oxygen oxidoreductase(N-oxide-forming), EC 1.14.13.8
   H2O + N,N-dimethylaniline N-oxide + NADP(+) ⇌ H(+) + dioxygen + N,N-dimethylaniline + NADPH  (intracellular)
   Genes: MetaCyc_GCZN_5661_MONOMER
   KEGG R03344

185. MNXR20998_i, EC 1.3.3.6
   dioxygen + OPC6-CoA ⇌ hydrogen peroxide + OPC6-trans-2-enoyl-CoA  (intracellular)
   Genes: MetaCyc_GCZN_8010_MONOMER

186. MNXR22199_i, EC 1.3.3.6
   a cis-5-enoyl-CoA + dioxygen ⇌ a trans2,cis-5-dienoyl-CoA + hydrogen peroxide  (intracellular)
   Genes: MetaCyc_GCZN_8010_MONOMER

187. MNXR22297_i, EC 1.3.3.6
   hydrogen peroxide + trans-oct-2-enoyl-CoA ⇌ octanoyl-CoA(4-) + dioxygen  (intracellular)

188. MNXR11020_i, EC 1.1.3.6
   cholesterol + dioxygen ⇌ hydrogen peroxide + cholest-5-en-3-one  (intracellular)
   Genes: MetaCyc_GCZN_784_MONOMER or MetaCyc_GCZN_1561_MONOMER or MetaCyc_GCZN_7444_MONOMER

189. MNXR22310_i, EC 5.3.3.1
   cholest-4-en-3-one ⇌ cholest-5-en-3-one  (intracellular)
   Genes: MetaCyc_GCZN_784_MONOMER or MetaCyc_GCZN_1561_MONOMER or MetaCyc_GCZN_7444_MONOMER

190. D-Amino-acid:oxygen oxidoreductase (deaminating), EC 1.4.3.2, 1.4.3.3
   H2O + dioxygen + a D-amino acid ⇌ NH4(+) + hydrogen peroxide + a 2-oxocarboxylate  (intracellular)
   Genes: MetaCyc_GCZN_2071_MONOMER or MetaCyc_GCZN_2676_MONOMER
   KEGG R01340

191. L-Ornithine:2-oxo-acid aminotransferase, EC 2.6.1.13
   L-ornithinium(1+) + a 2-oxocarboxylate ⇌ L-glutamic 5-semialdehyde zwitterion + an L-amino acid  (intracellular)
   Genes: MetaCyc_GCZN_2679_MONOMER
   KEGG R01343

192. MNXR61750_i, EC 3.4.13.19
   dipeptide ⇌ 2 an L-amino acid  (intracellular)
   Genes: MetaCyc_GCZN_8531_MONOMER

193. MNXR36926_i, EC 3.4.13.9
   L-proline + an L-amino acid ⇌ a dipeptide with proline at carboxy terminal + H2O  (intracellular)
   Genes: MetaCyc_GCZN_2736_MONOMER or MetaCyc_GCZN_4842_MONOMER

194. MNXR61739_i, EC 3.4.11.1, 3.4.11.14, 3.4.11.16, 3.4.11.9, 3.4.16.5, 3.4.17.1, 3.4.17.18, 3.4.17.19
   H2O + a peptide ⇌ an L-amino acid + a peptide  (intracellular)
   Genes: MetaCyc_GCZN_207_MONOMER or MetaCyc_GCZN_1043_MONOMER or MetaCyc_GCZN_1068_MONOMER or MetaCyc_GCZN_1611_MONOMER or MetaCyc_GCZN_2179_MONOMER or MetaCyc_GCZN_5946_MONOMER or MetaCyc_GCZN_6174_MONOMER or MetaCyc_GCZN_8688_MONOMER

195. MNXR61741_i, EC 3.4.11.-, 3.4.11.13, 3.4.11.22, 3.4.11.23
   H2O + protein polypeptide chain ⇌ an L-amino acid + a peptide  (intracellular)
   Genes: MetaCyc_GCZN_207_MONOMER or MetaCyc_GCZN_1043_MONOMER or MetaCyc_GCZN_1611_MONOMER or MetaCyc_GCZN_5946_MONOMER or MetaCyc_GCZN_6174_MONOMER

196. N-carbamoyl-L-amino acid amidohydrolase, EC 3.5.1.87
   CO(2) + NH4(+) + an L-amino acid ⇌ N-carbamoyl-L-amino acid + H2O  (intracellular)
   Genes: MetaCyc_GCZN_1275_MONOMER or MetaCyc_GCZN_4742_MONOMER
   KEGG R05782

197. MNXR61958_i, EC 2.3.2.2
   5-L-glutamyl amino acid + a peptide ⇌ a (5-L-glutamyl)-L-peptide + an L-amino acid  (intracellular)
   Genes: MetaCyc_GCZN_107_MONOMER or MetaCyc_GCZN_2759_MONOMER

198. MNXR61742_i, EC 3.4.11.15, 3.4.11.20, 3.4.11.21, 3.4.11.3, 3.4.11.6, 3.4.18.1, 3.4.21.-, 3.4.21.1, 3.4.21.10, 3.4.21.100, 3.4.21.102, 3.4.21.103, 3.4.21.106, 3.4.21.107, 3.4.21.108, 3.4.21.109, 3.4.21.112, 3.4.21.117, 3.4.21.118, 3.4.21.12, 3.4.21.19, 3.4.21.2, 3.4.21.20, 3.4.21.25, 3.4.21.26, 3.4.21.3, 3.4.21.34, 3.4.21.35, 3.4.21.36, 3.4.21.37, 3.4.21.39, 3.4.21.4, 3.4.21.48, 3.4.21.49, 3.4.21.50, 3.4.21.53, 3.4.21.57, 3.4.21.59, 3.4.21.61, 3.4.21.62, 3.4.21.63, 3.4.21.64, 3.4.21.65, 3.4.21.66, 3.4.21.67, 3.4.21.70, 3.4.21.71, 3.4.21.76, 3.4.21.78, 3.4.21.79, 3.4.21.80, 3.4.21.81, 3.4.21.82, 3.4.21.90, 3.4.21.91, 3.4.21.92, 3.4.21.93, 3.4.21.94, 3.4.21.96, 3.4.21.97, 3.4.21.99, 3.4.22.1, 3.4.22.10, 3.4.22.15, 3.4.22.16, 3.4.22.2, 3.4.22.25, 3.4.22.27, 3.4.22.3, 3.4.22.30, 3.4.22.31, 3.4.22.32, 3.4.22.33, 3.4.22.34, 3.4.22.35, 3.4.22.37, 3.4.22.38, 3.4.22.39, 3.4.22.41, 3.4.22.42, 3.4.22.43, 3.4.22.44, 3.4.22.46, 3.4.22.47, 3.4.22.48, 3.4.22.50, 3.4.22.51, 3.4.22.52, 3.4.22.6, 3.4.22.67, 3.4.22.7, 3.4.22.8, 3.4.23.1, 3.4.23.12, 3.4.23.16, 3.4.23.18, 3.4.23.19, 3.4.23.2, 3.4.23.20, 3.4.23.21, 3.4.23.22, 3.4.23.23, 3.4.23.24, 3.4.23.25, 3.4.23.26, 3.4.23.28, 3.4.23.29, 3.4.23.3, 3.4.23.30, 3.4.23.31, 3.4.23.32, 3.4.23.34, 3.4.23.40, 3.4.23.41, 3.4.23.42, 3.4.23.44, 3.4.23.47, 3.4.23.49, 3.4.23.5, 3.4.24.1, 3.4.24.11, 3.4.24.12, 3.4.24.15, 3.4.24.17, 3.4.24.18, 3.4.24.20, 3.4.24.21, 3.4.24.22, 3.4.24.23, 3.4.24.24, 3.4.24.25, 3.4.24.26, 3.4.24.27, 3.4.24.28, 3.4.24.29, 3.4.24.30, 3.4.24.31, 3.4.24.33, 3.4.24.34, 3.4.24.35, 3.4.24.36, 3.4.24.37, 3.4.24.38, 3.4.24.39, 3.4.24.40, 3.4.24.41, 3.4.24.42, 3.4.24.43, 3.4.24.44, 3.4.24.45, 3.4.24.46, 3.4.24.47, 3.4.24.48, 3.4.24.49, 3.4.24.50, 3.4.24.51, 3.4.24.52, 3.4.24.53, 3.4.24.54, 3.4.24.6, 3.4.24.60, 3.4.24.61, 3.4.24.62, 3.4.24.63, 3.4.24.65, 3.4.24.66, 3.4.24.67, 3.4.24.69, 3.4.24.72, 3.4.24.73, 3.4.24.74, 3.4.24.78, 3.4.24.81, 3.4.24.83, 3.4.24.85, 3.4.25.1, 5.3.4.1
   protein polypeptide chain ⇌ a peptide  (intracellular)
   Genes: MetaCyc_GCZN_2397_MONOMER or MetaCyc_GCZN_3453_MONOMER or MetaCyc_GCZN_8465_MONOMER or MetaCyc_GCZN_4862_MONOMER or MetaCyc_GCZN_4863_MONOMER or MetaCyc_GCZN_4865_MONOMER or MetaCyc_GCZN_134_MONOMER or MetaCyc_GCZN_265_MONOMER or MetaCyc_GCZN_1075_MONOMER or MetaCyc_GCZN_1543_MONOMER or MetaCyc_GCZN_2222_MONOMER or MetaCyc_GCZN_5069_MONOMER or MetaCyc_GCZN_5108_MONOMER or MetaCyc_GCZN_5303_MONOMER or MetaCyc_GCZN_6370_MONOMER or MetaCyc_GCZN_7020_MONOMER or MetaCyc_GCZN_7485_MONOMER or MetaCyc_GCZN_8256_MONOMER or MetaCyc_GCZN_8496_MONOMER or MetaCyc_GCZN_8754_MONOMER or MetaCyc_GCZN_2041_MONOMER or MetaCyc_GCZN_2549_MONOMER or MetaCyc_GCZN_4611_MONOMER or MetaCyc_GCZN_6217_MONOMER or MetaCyc_GCZN_6682_MONOMER or MetaCyc_GCZN_6683_MONOMER or MetaCyc_GCZN_8616_MONOMER or MetaCyc_GCZN_9139_MONOMER

199. MNXR61747_i, EC 3.4.11.5
   L-proline + a peptide ⇌ a L-prolyl peptide + H2O  (intracellular)
   Genes: MetaCyc_GCZN_1210_MONOMER or MetaCyc_GCZN_4936_MONOMER

200. MNXR61744_i, EC 3.4.11.18
   H2O + a protein with N-terminal methionine ⇌ L-methionine zwitterion + a peptide  (intracellular)
   Genes: MetaCyc_GCZN_710_MONOMER or MetaCyc_GCZN_2050_MONOMER or MetaCyc_GCZN_7848_MONOMER

201. MNXR61474_i, EC 1.8.4.12
   thioredoxin + a protein-L-methionine-(R)-S-oxide ⇌ thioredoxin disulfide + H2O + L-methionine zwitterion  (intracellular)
   Genes: MetaCyc_GCZN_2647_MONOMER

202. O-acetyl-L-homoserine:methanethiol 3-amino-3-carboxypropyltransferase, EC 2.5.1.49, 4.2.99.10
   H(+) + acetate + L-methionine zwitterion ⇌ methanethiol + O-acetyl-L-homoserine zwitterion  (intracellular)
   Genes: MetaCyc_GCZN_1939_MONOMER or MetaCyc_GCZN_7861_MONOMER
   KEGG R00651

203. RXN-14007
   1-methylthio-xylulose 5-phosphate: C6H11O7PS + 2 H(+) ⇌ 1-deoxy-D-xylulose 5-phosphate(2-) + methanethiol  (intracellular)

204. R07464
   4-methyl-5-(2-phosphonatooxyethyl)thiazole(2-) ⇌ C15815 + 1-deoxy-D-xylulose 5-phosphate(2-) + L-tyrosine zwitterion  (intracellular)
   Genes: AMED_8576
   KEGG R07464

205. R07465
   2-iminoacetate + C15815 + L-tyrosine zwitterion ⇌ 4-methyl-5-(2-phosphonatooxyethyl)thiazole(2-)  (intracellular)
   Genes: AMED_8576
   KEGG R07465

206. MNXR24802_i, EC 2.8.1.10
   2-iminoacetate + 1-deoxy-D-xylulose 5-phosphate(2-) + a thiocarboxy-adenylated-[ThiS-Protein] ⇌ a ThiS sulfur-carrier protein + 2 H2O + (R,Z)- 2-(2-carboxy-4-methylthiazol-5(2H)-ylidene)ethyl phosphate  (intracellular)

207. MNXR24017_i, EC 2.7.7.73
   diphosphate(3-) + a carboxy-adenylated-[ThiS sulfur-carrier protein] ⇌ a ThiS sulfur-carrier protein + ATP  (intracellular)

208. L-phenylalanine,tetrahydrobiopterin:oxygen oxidoreductase(4-hydroxylating), EC 1.14.16.1
   5,6,7,8-tetrahydrobiopterin + dioxygen + L-phenylalanine ⇌ 4a-hydroxytetrahydrobiopterin + L-tyrosine zwitterion  (intracellular)
   KEGG R07211

209. MNXR57578_i, EC 4.1.99.19
   2 H(+) + 2-iminoacetate + 5'-deoxyadenosine + L-methionine zwitterion + 4-methylphenol + an oxidized electron acceptor ⇌ S-adenosyl-L-methionine + AH2 + L-tyrosine zwitterion  (intracellular)

210. MNXR62780_i
   H2O + an oxidized electron acceptor + 4-oxo-4-(pyridin-3-yl)butanoate ⇌ AH2 + 4-(6-hydroxypyridin-3-yl)-4-oxobutanoate  (intracellular)

211. Isoquinoline:acceptor 1-oxidoreductase (hydroxylating), EC 1.3.99.16
   H2O + isoquinoline + an oxidized electron acceptor ⇌ AH2 + isoquinolin-1(2H)-one  (intracellular)
   Genes: MetaCyc_GCZN_2986_MONOMER or MetaCyc_GCZN_2987_MONOMER or MetaCyc_GCZN_6412_MONOMER
   KEGG R05151

212. MNXR63676_i
   AH2 + benzoylsuccinyl-CoA ⇌ 2-carboxymethyl-3-hydroxyphenylpropionyl-CoA + an oxidized electron acceptor  (intracellular)
   Genes: MetaCyc_GCZN_2626_MONOMER or MetaCyc_GCZN_3257_MONOMER or MetaCyc_GCZN_3835_MONOMER or MetaCyc_GCZN_7826_MONOMER

213. MNXR62255_i
   2 H(+) + ascorbate + an oxidized electron acceptor ⇌ AH2 + Ascorbate radical  (intracellular)

214. MNXR63514_i, EC 1.14.99.-
   2 H2O + a palmitoleoyl-[acp] + an oxidized electron acceptor ⇌ AH2 + dioxygen + a palmitoyl-[acp]  (intracellular)

215. MNXR62089_i, EC 1.1.99.-
   octan-1-ol + an oxidized electron acceptor ⇌ AH2 + octanal  (intracellular)
   Genes: MetaCyc_GCZN_8978_MONOMER

216. MNXR62000_i
   pyruvate + AH2 ⇌ (S)-lactate + an oxidized electron acceptor  (intracellular)
   Genes: MetaCyc_GCZN_252_MONOMER or MetaCyc_GCZN_2115_MONOMER

217. MNXR61977_i, EC 1.14.99.3
   2 H(+) + 3 AH2 + heme b + 3 dioxygen ⇌ Fe(2+) + 3 H2O + biliverdin(2-) + carbon monoxide + 3 an oxidized electron acceptor  (intracellular)
   Genes: MetaCyc_GCZN_8403_MONOMER

218. MNXR61853_i, EC 2.3.1.169
   CoA + a [methyl-Co(III) corrinoid Fe-S protein] + carbon monoxide ⇌ acetyl-CoA(4-) + a [Co(I) corrinoid Fe-S protein]  (intracellular)
   Genes: MetaCyc_GCZN_2416_MONOMER or MetaCyc_GCZN_3347_MONOMER or MetaCyc_GCZN_4965_MONOMER or MetaCyc_GCZN_5310_MONOMER or MetaCyc_GCZN_8744_MONOMER

219. MNXR20546_i, EC 2.1.1.258
   5-methyltetrahydrofolate(2-) + a [Co(I) corrinoid Fe-S protein] ⇌ (6S)-5,6,7,8-tetrahydrofolate + a [methyl-Co(III) corrinoid Fe-S protein]  (intracellular)

220. MNXR62026_i, EC 2.1.2.9
   (6S)-5,6,7,8-tetrahydrofolate + N-formylmethionyl-tRNA(fMet) ⇌ 10-formyltetrahydrofolate(2-) + L-methionyl-tRNA(fMet)  (intracellular)
   Genes: MetaCyc_GCZN_2760_MONOMER or MetaCyc_GCZN_5008_MONOMER

221. R09093
   (6R)-5,10-methylenetetrahydrofolate + H2O ⇌ formaldehyde + (6S)-5,6,7,8-tetrahydrofolate  (intracellular)
   KEGG R09093

222. MNXR24757_i, EC 1.5.8.3
   H2O + an oxidized electron-transfer flavoprotein + sarcosine ⇌ a reduced electron-transfer flavoprotein + glycine + formaldehyde  (intracellular)
   Genes: MetaCyc_GCZN_7486_MONOMER or MetaCyc_GCZN_7929_MONOMER

223. MNXR20180_i, EC 1.3.8.1
   crotonoyl-CoA(4-) + a reduced electron-transfer flavoprotein ⇌ an oxidized electron-transfer flavoprotein + butanoyl-CoA  (intracellular)

224. MNXR20413_i, EC 1.3.8.-
   an oxidized electron-transfer flavoprotein + glutaryl-CoA(5-) ⇌ a reduced electron-transfer flavoprotein + trans-glutaconyl-CoA  (intracellular)
   Genes: MetaCyc_GCZN_2265_MONOMER or MetaCyc_GCZN_6318_MONOMER or MetaCyc_GCZN_6415_MONOMER